Enterobacter-Hormaechei (paromita98/RECONSTRUCTION-OF-GENOME-SCALE-METABOLIC-MODEL): formaldehyde assimilation III (dihydroxyacetone cycle)
Organism: Enterobacter hormaechei
26 reactions and 15 genes.

1. D-Fructose-1,6-bisphosphate 1-phosphohydrolase (rxn00549_c0), EC 3.1.3.11
   H2O + D-fructose-1,6-bisphosphate → Phosphate + D-fructose-6-phosphate  (cytosol)
   Genes: NZ_CP035385_1_4723506_4724513 or NZ_CP035385_1_486902_485907

2. D-Fructose 6-phosphate:D-glyceraldehyde-3-phosphate glycolaldehyde transferase (rxn00785_c0), EC 2.2.1.1
   D-fructose-6-phosphate + Glyceraldehyde3-phosphate ⇌ D-Xylulose5-phosphate + D-Erythrose4-phosphate  (cytosol)
   Genes: NZ_CP035385_1_3388966_3390948 or NZ_CP035385_1_3865969_3863987

3. D-Xylulose-5-phosphate:formaldehyde glycolaldehydetransferase (rxn01048_c0), EC 2.2.1.3
   Formaldehyde + D-Xylulose5-phosphate → Glycerone + Glyceraldehyde3-phosphate  (cytosol)
   Genes: NZ_CP035385_1_3388966_3390948 or NZ_CP035385_1_3865969_3863987

4. D-glyceraldehyde-3-phosphate aldose-ketose-isomerase (rxn00747_c0), EC 5.3.1.1
   Glyceraldehyde3-phosphate ⇌ Glycerone-phosphate  (cytosol)
   Genes: NZ_CP035385_1_4726600_4727310

5. D-fructose-1,6-bisphosphate D-glyceraldehyde-3-phosphate-lyase (glycerone-phosphate-forming) (rxn00786_c0), EC 4.1.2.13, 4.1.2.7
   D-fructose-1,6-bisphosphate ⇌ Glycerone-phosphate + Glyceraldehyde3-phosphate  (cytosol)
   Genes: NZ_CP035385_1_3135763_3134714

6. Sedoheptulose 1,7-bisphosphate D-glyceraldehyde-3-phosphate-lyase (rxn01334_c0), EC 4.1.2.13, 4.1.2.7
   Sedoheptulose 1,7-bisphosphate ⇌ Glycerone-phosphate + D-Erythrose4-phosphate  (cytosol)
   Genes: NZ_CP035385_1_3135763_3134714

7. D-Fructose 1-phosphate D-glyceraldehyde-3-phosphate-lyase (rxn01870_c0), EC 4.1.2.13, 4.1.2.7
   D-fructose-1-phosphate ⇌ Glycerone-phosphate + D-Glyceraldehyde  (cytosol)
   Genes: NZ_CP035385_1_3135763_3134714

8. beta-D-fructose-1,6-bisphosphate D-glyceraldehyde-3-phosphate-lyase (glycerone-phosphate-forming) (rxn15116_c0), EC 4.1.2.13, 4.1.2.7
   1,6-di-O-phosphonato-beta-D-fructofuranose ⇌ Glycerone-phosphate + Glyceraldehyde3-phosphate  (cytosol)
   Genes: NZ_CP035385_1_3135763_3134714

9. D-Glyceraldehyde-3-phosphate:NAD+ oxidoreductase(phosphorylating) (rxn00781_c0), EC 1.2.1.12
   Phosphate + NAD + Glyceraldehyde3-phosphate ⇌ H+ + NADH + 1,3-Bisphospho-D-glycerate  (cytosol)
   Genes: NZ_CP035385_1_1894952_1893948 or NZ_CP035385_1_2761532_2762536 or NZ_CP035385_1_3863628_3862618

10. ATP:3-phospho-D-glycerate 1-phosphotransferase (rxn01100_c0), EC 2.7.2.3
   3-Phosphoglycerate + ATP ⇌ ADP + 1,3-Bisphospho-D-glycerate  (cytosol)
   Genes: NZ_CP035385_1_3862559_3861402

11. Sedoheptulose-7-phosphate:D-glyceraldehyde-3-phosphate glycolaldehyde transferase (rxn01200_c0), EC 2.2.1.1
   Glyceraldehyde3-phosphate + Sedoheptulose7-phosphate ⇌ ribose-5-phosphate + D-Xylulose5-phosphate  (cytosol)
   Genes: NZ_CP035385_1_3388966_3390948 or NZ_CP035385_1_3865969_3863987

12. D-ribose-5-phosphate aldose-ketose-isomerase (rxn00777_c0), EC 5.3.1.6
   ribose-5-phosphate ⇌ D-Ribulose5-phosphate  (cytosol)
   Genes: NZ_CP035385_1_3856523_3855876

13. D-Ribulose-5-phosphate 3-epimerase (rxn01116_c0), EC 5.1.3.1
   D-Ribulose5-phosphate ⇌ D-Xylulose5-phosphate  (cytosol)
   Genes: NZ_CP035385_1_4407878_4407213

14. D-xylulose-5-phosphate:thiamin diphosphate glycolaldehydetransferase (rxn04676_c0), EC 2.2.1.1
   TPP + D-Xylulose5-phosphate ⇌ Glyceraldehyde3-phosphate + 2-(1,2-Dihydroxyethyl)-TPP  (cytosol)
   Genes: NZ_CP035385_1_3388966_3390948 or NZ_CP035385_1_3865969_3863987

15. sedoheptulose-7-phosphate:D-glyceraldehyde-3-phosphate glyceronetransferase (rxn01333_c0), EC 2.2.1.2
   Glyceraldehyde3-phosphate + Sedoheptulose7-phosphate ⇌ D-fructose-6-phosphate + D-Erythrose4-phosphate  (cytosol)
   Genes: NZ_CP035385_1_3387993_3388940 or NZ_CP035385_1_648376_649326

16. beta-D-Fructose 6-phosphate:D-glyceraldehyde-3-phosphate glycolaldehyde transferase (rxn15271_c0), EC 2.2.1.1
   Glyceraldehyde3-phosphate + 6-O-phosphonato-beta-D-fructofuranose ⇌ D-Xylulose5-phosphate + D-Erythrose4-phosphate  (cytosol)
   Genes: NZ_CP035385_1_3388966_3390948 or NZ_CP035385_1_3865969_3863987

17. Sedoheptulose-7-phosphate:D-glyceraldehyde-3-phosphate glycolaldehyde transferase (rxn15228_c0), EC 2.2.1.1
   Glyceraldehyde3-phosphate + Sedoheptulose7-phosphate ⇌ D-Xylulose5-phosphate + alpha-D-Ribose 5-phosphate  (cytosol)
   Genes: NZ_CP035385_1_3388966_3390948 or NZ_CP035385_1_3865969_3863987

18. D-ribose-5-phosphate aldose-ketose-isomerase (rxn15114_c0), EC 5.3.1.6
   alpha-D-Ribose 5-phosphate ⇌ D-Ribulose5-phosphate  (cytosol)
   Genes: NZ_CP035385_1_3856523_3855876

19. sedoheptulose-7-phosphate:D-glyceraldehyde-3-phosphate glycolaldehydetransferase (rxn15630_c0), EC 2.2.1.1
   Aminofructose 6-phosphate + alpha-D-Ribose 5-phosphate ⇌ Sedoheptulose7-phosphate + Iminoerythrose 4-phosphate  (cytosol)
   Genes: NZ_CP035385_1_3388966_3390948 or NZ_CP035385_1_3865969_3863987

20. sedoheptulose-7-phosphate:D-glyceraldehyde-3-phosphate glycolaldehydetransferase (rxn04443_c0), EC 2.2.1.1
   ribose-5-phosphate + Aminofructose 6-phosphate ⇌ Sedoheptulose7-phosphate + Iminoerythrose 4-phosphate  (cytosol)
   Genes: NZ_CP035385_1_3388966_3390948 or NZ_CP035385_1_3865969_3863987

21. D-Sedoheptulose-7-phosphate:thiamin diphosphate glycolaldehydetransferase (rxn04678_c0), EC 2.2.1.1
   TPP + Sedoheptulose7-phosphate ⇌ ribose-5-phosphate + 2-(1,2-Dihydroxyethyl)-TPP  (cytosol)
   Genes: NZ_CP035385_1_3388966_3390948 or NZ_CP035385_1_3865969_3863987

22. alpha,beta-Dihydroxyethyl-TPP:formaldehyde glycolaldehydetransferase (rxn04677_c0), EC 2.2.1.3
   Formaldehyde + 2-(1,2-Dihydroxyethyl)-TPP → TPP + Glycerone  (cytosol)
   Genes: NZ_CP035385_1_3388966_3390948 or NZ_CP035385_1_3865969_3863987

23. D-Sedoheptulose-7-phosphate:thiamin diphosphate glycolaldehydetransferase (rxn15640_c0), EC 2.2.1.1
   TPP + Sedoheptulose7-phosphate ⇌ 2-(1,2-Dihydroxyethyl)-TPP + alpha-D-Ribose 5-phosphate  (cytosol)
   Genes: NZ_CP035385_1_3388966_3390948 or NZ_CP035385_1_3865969_3863987

24. ATP:glycerone phosphotransferase (rxn00744_c0), EC 2.7.1.29
   ATP + Glycerone → H+ + ADP + Glycerone-phosphate  (cytosol)
   Genes: NZ_CP035385_1_4271061_4269427

25. beta-D-Fructose 1,6-bisphosphate 1-phosphohydrolase (rxn15494_c0), EC 3.1.3.11
   H2O + 1,6-di-O-phosphonato-beta-D-fructofuranose → Phosphate + 6-O-phosphonato-beta-D-fructofuranose  (cytosol)
   Genes: NZ_CP035385_1_4723506_4724513 or NZ_CP035385_1_486902_485907

26. Fructose-bisphosphatase (rxn33589_c0), EC 3.1.3.11
   H2O + 1,6-di-O-phosphonato-beta-D-fructofuranose → Phosphate + D-fructose-6-phosphate  (cytosol)
   Genes: NZ_CP035385_1_4723506_4724513 or NZ_CP035385_1_486902_485907

Genes: NZ_CP035385_1_4723506_4724513, NZ_CP035385_1_486902_485907, NZ_CP035385_1_4271061_4269427, NZ_CP035385_1_4726600_4727310, NZ_CP035385_1_3856523_3855876, NZ_CP035385_1_1894952_1893948, NZ_CP035385_1_2761532_2762536, NZ_CP035385_1_3863628_3862618, NZ_CP035385_1_3388966_3390948, NZ_CP035385_1_3865969_3863987, NZ_CP035385_1_3135763_3134714, NZ_CP035385_1_3862559_3861402, NZ_CP035385_1_4407878_4407213, NZ_CP035385_1_3387993_3388940, NZ_CP035385_1_648376_649326